One subsystem of AGORA2 Acinetobacter baumannii ABNIH19, a genome-scale metabolic model of Acinetobacter baumannii ABNIH19, version 2.01: 5 reactions and 4 genes.

1. L-Arabinonate hydro-lyase, EC 4.2.1.25
   L-Arabinonate <=> 2-Dehydro-3-deoxy-L-pentonate + H2O  (cytosol)
   Genes: ABNIH19_RS31585

2. galactarate dehydratase, EC 4.2.1.42
   D-Galactarate => 5-Dehydro-4-deoxy-D-glucarate + H2O  (cytosol)
   Genes: ABNIH19_RS32800

3. 5-Dehydro-4-deoxy-D-glucarate hydro-lyase (decarboxylating), irreversible
   5-Dehydro-4-deoxy-D-glucarate + H+ => 2,5-Dioxopentanoate + CO2 + H2O  (cytosol)
   Genes: ABNIH19_RS32815

4. glucarate dehydratase, EC 4.2.1.40
   D-glucarate(2-) => 5-Dehydro-4-deoxy-D-glucarate + H2O  (cytosol)
   Genes: ABNIH19_RS32810

5. D-glucarate hydro-lyase, EC 4.2.1.40
   D-glucarate(2-) => 2-Dehydro-3-deoxy-D-glucarate + H2O  (cytosol)
   Genes: ABNIH19_RS32810

Subsystem: Ascorbate and aldarate metabolism